Core_model_1_0_0_alpha (Subasree514/Flux_Simulations): Reactions with no subsystem
Organism: an organism or community that the file does not name
291 reactions.

- 10-FORMYL-THF [plastid] <-> 10-FORMYL-THF [cytoplasm]. 10_FORMYL_THF_pc, no gene assigned.
- H+ [cytoplasm] + 2-KETOGLUTARATE [mitochondrion] + CIS-ACONITATE [cytoplasm] <-> 2-KETOGLUTARATE [cytoplasm] + H+ [mitochondrion] + CIS-ACONITATE [mitochondrion]. 2KG_ACONITATE_mc, no gene assigned.
- H+ [cytoplasm] + 2-KETOGLUTARATE [mitochondrion] + Citrate [cytoplasm] <-> 2-KETOGLUTARATE [cytoplasm] + H+ [mitochondrion] + Citrate [mitochondrion]. 2KG_CIT_mc, no gene assigned.
- H+ [cytoplasm] + THREO-DS-ISO-CITRATE [cytoplasm] + 2-KETOGLUTARATE [mitochondrion] <-> 2-KETOGLUTARATE [cytoplasm] + H+ [mitochondrion] + THREO-DS-ISO-CITRATE [mitochondrion]. 2KG_ISOCITRATE_mc, no gene assigned.
- L-Malate [cytoplasm] + 2-KETOGLUTARATE [mitochondrion] <-> 2-KETOGLUTARATE [cytoplasm] + L-Malate [mitochondrion]. 2KG_MAL_mc, no gene assigned.
- L-Malate [cytoplasm] + 2-KETOGLUTARATE [plastid] <-> L-Malate [plastid] + 2-KETOGLUTARATE [cytoplasm]. 2KG_MAL_pc, no gene assigned.
- OXALACETIC_ACID [cytoplasm] + 2-KETOGLUTARATE [mitochondrion] <-> 2-KETOGLUTARATE [cytoplasm] + OXALACETIC_ACID [mitochondrion]. 2KG_OAA_mc, no gene assigned.
- 2-KETOGLUTARATE [mitochondrion] + Succinate [cytoplasm] <-> Succinate [mitochondrion] + 2-KETOGLUTARATE [cytoplasm]. 2KG_SUC_mc, no gene assigned.
- 2-KETOGLUTARATE [peroxisome] <-> 2-KETOGLUTARATE [cytoplasm]. 2_KETOGLUTARATE_xc, no gene assigned.
- Succinate [cytoplasm] + L-Malate [mitochondrion] <-> L-Malate [cytoplasm] + Succinate [mitochondrion]. MAL_SUC_mc, no gene assigned.
- 0.108684 pMET [cytoplasm] + 0.244231 pASP [cytoplasm] + 0.0787758 pHIS [cytoplasm] + 0.164931 pILE [cytoplasm] + 0.206566 pTHR [cytoplasm] + 0.364526 pSER [cytoplasm] + 0.359404 pLEU [cytoplasm] + 0.312042 pVAL [cytoplasm] + 0.206566 pGLY [cytoplasm] + 0.237379 pPHE [cytoplasm] + 0.29439 pGLU [cytoplasm] + 0.45611 pALA [cytoplasm] + 0.248709 pARG [cytoplasm] + 0.256442 pLYS [cytoplasm] + 0.244231 pASN [cytoplasm] + 0.29439 pGLN [cytoplasm] + 0.165404 pTYR [cytoplasm] + 0.88 CAII [vacuole] + 5.24035 CELLULOSE [cytoplasm] + 0.771152 Palmitate [cytoplasm] + 0.352527 GLYCEROL-3P [cytoplasm] + 1.8 KI [vacuole] + 0.58 MGII [vacuole] + 0.737378 STARCH [plastid] + 1.13494 XYLAN [cytoplasm] + 0.455158 L-ALPHA-ALANINE [cytoplasm] + 0.0936481 L-ASPARTATE [cytoplasm] + 0.263721 Citrate [cytoplasm] + 0.00569181 Fumarate [cytoplasm] + 0.0963597 4-AMINO-BUTYRATE [cytoplasm] + 0.348854 L-Glutamine [cytoplasm] + 0.317162 L-Glutamate [cytoplasm] + 0.429659 L-Malate [cytoplasm] + 0.140571 Sucrose [cytoplasm] + 0.066457 Succinate [cytoplasm] ->. AraCoreBiomass, no gene assigned.
- L-Glutamate [plastid] + L-Malate [cytoplasm] <-> L-Malate [plastid] + L-Glutamate [cytoplasm]. GLT_MAL_pc, no gene assigned.
- L-Glutamate [cytoplasm] + L-Glutamine [mitochondrion] <-> L-Glutamine [cytoplasm] + L-Glutamate [mitochondrion]. GLN_GLU_mc, no gene assigned.
- L-Glutamine [plastid] + L-Glutamate [cytoplasm] <-> L-Glutamine [cytoplasm] + L-Glutamate [plastid]. GLN_GLU_pc, no gene assigned.
- H+ [vacuole] + L-Glutamine [cytoplasm] -> H+ [cytoplasm] + L-Glutamine [vacuole]. GLN_PROTON_vc, no gene assigned.
- H+ [vacuole] + L-Glutamine [vacuole] -> L-Glutamine [cytoplasm] + H+ [cytoplasm]. GLN_PROTON_rev_vc, no gene assigned.
- 0.0060198 L-ASPARTATE [cytoplasm] + 0.0039604 L-Serine [cytoplasm] + 0.00041867 L-Histidine [cytoplasm] + 0.00277228 L-Valine [cytoplasm] + 0.0240792 L-Glutamine [cytoplasm] + 0.0693069 beta-D-Glucose [cytoplasm] + 0.00041867 L-Cysteine [cytoplasm] + 0.00041867 L-Tryptophan [cytoplasm] + 0.00388119 L-ALPHA-ALANINE [cytoplasm] + 0.00041867 L-Arginine [cytoplasm] + 0.0124356 L-Glutamate [cytoplasm] + 0.00174257 L-Isoleucine [cytoplasm] + 0.00570297 L-Phenylalanine [cytoplasm] + 0.00221782 L-Lysine [cytoplasm] + 0.00041867 L-Tyrosine [cytoplasm] + 0.00689109 L-Threonine [cytoplasm] + 0.960396 H+ [extracellular] + 0.00041867 L-Proline [cytoplasm] + 0.000712871 Glycine [cytoplasm] + 0.00150495 L-Asparagine [cytoplasm] + 0.00041867 L-Methionine [cytoplasm] + 0.00205941 L-Leucine [cytoplasm] + 0.0792079 FRU [cytoplasm] + 0.00229703 4-AMINO-BUTYRATE [cytoplasm] + 0.732673 Sucrose [cytoplasm] -> 0.960396 H+ [cytoplasm]. Phloem output, no gene assigned.
- L-Glutamate [cytoplasm] + L-ASPARTATE [mitochondrion] <-> L-ASPARTATE [cytoplasm] + L-Glutamate [mitochondrion]. L_ASPARTATE_GLU_mc, no gene assigned.
- L-Proline [mitochondrion] + L-Glutamate [cytoplasm] <-> L-Glutamate [mitochondrion] + L-Proline [cytoplasm]. PRO_GLU_mc, no gene assigned.
- H+ [vacuole] + L-Proline [cytoplasm] -> H+ [cytoplasm] + L-Proline [vacuole]. PRO_PROTON_vc, no gene assigned.
- H+ [vacuole] + L-Proline [vacuole] -> H+ [cytoplasm] + L-Proline [cytoplasm]. PRO_PROTON_rev_vc, no gene assigned.
- L-Proline [mitochondrion] <-> L-Proline [cytoplasm]. PRO_mc, no gene assigned.
- L-ASPARTATE [cytoplasm] + H+ [vacuole] -> L-ASPARTATE [vacuole] + H+ [cytoplasm]. L_ASPARTATE_PROTON_vc, no gene assigned.
- H+ [vacuole] + L-ASPARTATE [vacuole] -> L-ASPARTATE [cytoplasm] + H+ [cytoplasm]. L_ASPARTATE_PROTON_rev_vc, no gene assigned.
- L-ASPARTATE [plastid] <-> L-ASPARTATE [cytoplasm]. L_ASPARTATE_pc, no gene assigned.
- L-ASPARTATE [peroxisome] <-> L-ASPARTATE [cytoplasm]. L_ASPARTATE_xc, no gene assigned.
- H+ [vacuole] + L-Glutamate [cytoplasm] -> H+ [cytoplasm] + L-Glutamate [vacuole]. GLT_PROTON_vc, no gene assigned.
- H+ [vacuole] + L-Glutamate [vacuole] -> L-Glutamate [cytoplasm] + H+ [cytoplasm]. GLT_PROTON_rev_vc, no gene assigned.
- L-Glutamate [peroxisome] <-> L-Glutamate [cytoplasm]. GLT_xc, no gene assigned.
- L-Malate [cytoplasm] + OXALACETIC_ACID [plastid] <-> L-Malate [plastid] + OXALACETIC_ACID [cytoplasm]. OAA_MAL_pc, no gene assigned.
- H+ [cytoplasm] + OXALACETIC_ACID [mitochondrion] + CIS-ACONITATE [cytoplasm] <-> OXALACETIC_ACID [cytoplasm] + H+ [mitochondrion] + CIS-ACONITATE [mitochondrion]. OAA_ACONITATE_mc, no gene assigned.
- CIS-ACONITATE [cytoplasm] + Citrate [mitochondrion] <-> Citrate [cytoplasm] + CIS-ACONITATE [mitochondrion]. CIT_ACONITATE_mc, no gene assigned.
- CIS-ACONITATE [cytoplasm] + THREO-DS-ISO-CITRATE [mitochondrion] <-> THREO-DS-ISO-CITRATE [cytoplasm] + CIS-ACONITATE [mitochondrion]. ISOCITRATE_ACONITATE_mc, no gene assigned.
- H+ [cytoplasm] + L-Malate [mitochondrion] + CIS-ACONITATE [cytoplasm] <-> L-Malate [cytoplasm] + H+ [mitochondrion] + CIS-ACONITATE [mitochondrion]. MAL_ACONITATE_mc, no gene assigned.
- H+ [cytoplasm] + CIS-ACONITATE [cytoplasm] + Succinate [mitochondrion] <-> H+ [mitochondrion] + CIS-ACONITATE [mitochondrion] + Succinate [cytoplasm]. SUC_ACONITATE_mc, no gene assigned.
- OXALACETIC_ACID [mitochondrion] + Succinate [cytoplasm] <-> Succinate [mitochondrion] + OXALACETIC_ACID [cytoplasm]. OAA_SUC_mc, no gene assigned.
- OXALACETIC_ACID [mitochondrion] + H+ [cytoplasm] + Citrate [cytoplasm] <-> H+ [mitochondrion] + Citrate [mitochondrion] + OXALACETIC_ACID [cytoplasm]. OAA_CIT_mc, no gene assigned.
- THREO-DS-ISO-CITRATE [cytoplasm] + Citrate [mitochondrion] <-> THREO-DS-ISO-CITRATE [mitochondrion] + Citrate [cytoplasm]. CIT_ISOCITRATE_mc, no gene assigned.
- Citrate [cytoplasm] -> Citrate [vacuole]. CIT_PROTON_vc, no gene assigned.
- 2 H+ [vacuole] + Citrate [vacuole] -> 2 H+ [cytoplasm] + Citrate [cytoplasm]. CIT_PROTON_rev_vc, no gene assigned.
- Citrate [peroxisome] <-> Citrate [cytoplasm]. CIT_xc, no gene assigned.
- H+ [cytoplasm] + Citrate [cytoplasm] + L-Malate [mitochondrion] <-> L-Malate [cytoplasm] + Citrate [mitochondrion] + H+ [mitochondrion]. MAL_CIT_mc, no gene assigned.
- Succinate [mitochondrion] + Citrate [cytoplasm] + H+ [cytoplasm] <-> H+ [mitochondrion] + Citrate [mitochondrion] + Succinate [cytoplasm]. SUC_CIT_mc, no gene assigned.
- Succinate [mitochondrion] + Fumarate [cytoplasm] <-> Succinate [cytoplasm] + Fumarate [mitochondrion]. SUC_FUM_mc, no gene assigned.
- H+ [cytoplasm] + THREO-DS-ISO-CITRATE [cytoplasm] + Succinate [mitochondrion] <-> H+ [mitochondrion] + THREO-DS-ISO-CITRATE [mitochondrion] + Succinate [cytoplasm]. SUC_ISOCITRATE_mc, no gene assigned.
- Pi [cytoplasm] + Succinate [mitochondrion] <-> Pi [mitochondrion] + Succinate [cytoplasm]. SUC_Pi_mc, no gene assigned.
- Succinate [mitochondrion] + Sulfate [cytoplasm] <-> Succinate [cytoplasm] + Sulfate [mitochondrion]. SUC_SO4_mc, no gene assigned.
- Succinate [peroxisome] <-> Succinate [cytoplasm]. SUC_xc, no gene assigned.
- L-Malate [mitochondrion] + Sulfate [cytoplasm] <-> Sulfate [mitochondrion] + L-Malate [cytoplasm]. MAL_SO4_mc, no gene assigned.
- L-Malate [cytoplasm] + Citrate [vacuole] -> Citrate [cytoplasm] + L-Malate [vacuole]. MAL CIT reverse vc, no gene assigned.
- L-Malate [vacuole] + Citrate [cytoplasm] -> L-Malate [cytoplasm] + Citrate [vacuole]. MAL_CIT_vc, no gene assigned.
- H+ [cytoplasm] + THREO-DS-ISO-CITRATE [cytoplasm] + L-Malate [mitochondrion] <-> L-Malate [cytoplasm] + H+ [mitochondrion] + THREO-DS-ISO-CITRATE [mitochondrion]. MAL_ISOCITRATE_mc, no gene assigned.
- L-Malate [cytoplasm] -> L-Malate [vacuole]. MAL_PROTON_vc, no gene assigned.
- H+ [vacuole] + L-Malate [vacuole] -> L-Malate [cytoplasm] + H+ [cytoplasm]. MAL_PROTON_rev_vc, no gene assigned.
- Pi [cytoplasm] + L-Malate [mitochondrion] <-> L-Malate [cytoplasm] + Pi [mitochondrion]. MAL_Pi_mc, no gene assigned.
- L-Malate [peroxisome] <-> L-Malate [cytoplasm]. MAL_xc, no gene assigned.
- OXALACETIC_ACID [mitochondrion] + L-Malate [cytoplasm] <-> OXALACETIC_ACID [cytoplasm] + L-Malate [mitochondrion]. OAA_MAL_mc, no gene assigned.
- OXALACETIC_ACID [mitochondrion] + H+ [cytoplasm] + THREO-DS-ISO-CITRATE [cytoplasm] <-> H+ [mitochondrion] + THREO-DS-ISO-CITRATE [mitochondrion] + OXALACETIC_ACID [cytoplasm]. OAA_ISOCITRATE_mc, no gene assigned.
- OXALACETIC_ACID [mitochondrion] + Pi [cytoplasm] <-> Pi [mitochondrion] + OXALACETIC_ACID [cytoplasm]. OAA_Pi_mc, no gene assigned.
- OXALACETIC_ACID [mitochondrion] + Sulfate [cytoplasm] <-> Sulfate [mitochondrion] + OXALACETIC_ACID [cytoplasm]. OAA_SO4_mc, no gene assigned.
- OXALACETIC_ACID [peroxisome] <-> OXALACETIC_ACID [cytoplasm]. OAA_xc, no gene assigned.
- THREO-DS-ISO-CITRATE [peroxisome] <-> THREO-DS-ISO-CITRATE [cytoplasm]. THREO_DS_ISO_CITRATE_xc, no gene assigned.
- 2K-ADIPATE [mitochondrion] <-> 2K-ADIPATE [cytoplasm]. 2K-ADIPATE_mc, no gene assigned.
- 2-METHYL-3-HYDROXY-BUTYRYL-COA [mitochondrion] <-> 2-METHYL-3-HYDROXY-BUTYRYL-COA [cytoplasm]. 2-METHYL-3-HYDROXY-BUTYRYL-COA_mc, no gene assigned.
- 2-METHYL-3-HYDROXY-BUTYRYL-COA [peroxisome] <-> 2-METHYL-3-HYDROXY-BUTYRYL-COA [cytoplasm]. 2-METHYL-3-HYDROXY-BUTYRYL-COA_xc, no gene assigned.
- 2-METHYL-ACETO-ACETYL-COA [mitochondrion] <-> 2-METHYL-ACETO-ACETYL-COA [cytoplasm]. 2-METHYL-ACETO-ACETYL-COA_mc, no gene assigned.
- 2-METHYL-ACETO-ACETYL-COA [peroxisome] <-> 2-METHYL-ACETO-ACETYL-COA [cytoplasm]. 2-METHYL-ACETO-ACETYL-COA_xc, no gene assigned.
- 3-HYDROXY-PROPIONATE [mitochondrion] <-> 3-HYDROXY-PROPIONATE [cytoplasm]. 3_HYDROXY_PROPIONATE_mc, no gene assigned.
- 3-HYDROXY-PROPIONATE [peroxisome] <-> 3-HYDROXY-PROPIONATE [cytoplasm]. 3_HYDROXY_PROPIONATE_xc, no gene assigned.
- 4-AMINO-BUTYRATE [mitochondrion] <-> 4-AMINO-BUTYRATE [cytoplasm]. 4_AMINO_BUTYRATE_mc, no gene assigned.
- H+ [vacuole] + 4-AMINO-BUTYRATE [cytoplasm] -> 4-AMINO-BUTYRATE [vacuole] + H+ [cytoplasm]. 4_AMINO_BUTYRATE_PROTON_vc, no gene assigned.
- H+ [vacuole] + 4-AMINO-BUTYRATE [vacuole] -> 4-AMINO-BUTYRATE [cytoplasm] + H+ [cytoplasm]. 4_AMINO_BUTYRATE_PROTON_rev_vc, no gene assigned.
- 5-METHYL-THF [plastid] <-> 5-METHYL-THF [cytoplasm]. 5_METHYL_THF_pc, no gene assigned.
- Acetaldehyde [mitochondrion] <-> Acetaldehyde [cytoplasm]. ACETALD_mc, no gene assigned.
- Acetate [mitochondrion] <-> Acetate [cytoplasm]. ACET_mc, no gene assigned.
- Acetate [plastid] <-> Acetate [cytoplasm]. ACET_pc, no gene assigned.
- Acetate [peroxisome] <-> Acetate [cytoplasm]. ACET_xc, no gene assigned.
- ADP [plastid] <-> ADP [cytoplasm]. ADP_pc, no gene assigned.
- AMP [peroxisome] + ATP [cytoplasm] <-> ATP [peroxisome] + AMP [cytoplasm]. AMP_ATP_xc, no gene assigned.
- AMP [plastid] <-> AMP [cytoplasm]. AMP_pc, no gene assigned.
- L-Arginine [mitochondrion] <-> L-Arginine [cytoplasm]. ARG_mc, no gene assigned.
- L-Arginine [mitochondrion] + L-CITRULLINE [cytoplasm] <-> L-CITRULLINE [mitochondrion] + L-Arginine [cytoplasm]. ARG_CITRULLINE_mc, no gene assigned.
- L-Histidine [cytoplasm] + L-Arginine [mitochondrion] <-> L-Histidine [mitochondrion] + L-Arginine [cytoplasm]. ARG_HIS_mc, no gene assigned.
- L-Arginine [mitochondrion] + L-Lysine [cytoplasm] <-> L-Arginine [cytoplasm] + L-Lysine [mitochondrion]. ARG_LYS_mc, no gene assigned.
- L-Arginine [mitochondrion] + L-ORNITHINE [cytoplasm] <-> L-ORNITHINE [mitochondrion] + L-Arginine [cytoplasm]. ARG_ORNITHINE_mc, no gene assigned.
- H+ [vacuole] + L-Arginine [cytoplasm] -> H+ [cytoplasm] + L-Arginine [vacuole]. ARG_PROTON_vc, no gene assigned.
- H+ [vacuole] + L-Arginine [vacuole] -> H+ [cytoplasm] + L-Arginine [cytoplasm]. ARG_PROTON_rev_vc, no gene assigned.
- L-Arginine [plastid] <-> L-Arginine [cytoplasm]. ARG_pc, no gene assigned.
- L-ORNITHINE [cytoplasm] + L-Histidine [mitochondrion] <-> L-Histidine [cytoplasm] + L-ORNITHINE [mitochondrion]. HIS_ORNITHINE_mc, no gene assigned.
- L-Histidine [mitochondrion] + L-CITRULLINE [cytoplasm] <-> L-CITRULLINE [mitochondrion] + L-Histidine [cytoplasm]. HIS_CITRULLINE_mc, no gene assigned.
- L-Histidine [cytoplasm] + H+ [vacuole] -> L-Histidine [vacuole] + H+ [cytoplasm]. HIS_PROTON_vc, no gene assigned.
- H+ [vacuole] + L-Histidine [vacuole] -> L-Histidine [cytoplasm] + H+ [cytoplasm]. HIS_PROTON_rev_vc, no gene assigned.
- L-Histidine [plastid] <-> L-Histidine [cytoplasm]. HIS_pc, no gene assigned.
- L-ORNITHINE [mitochondrion] + L-CITRULLINE [cytoplasm] <-> L-ORNITHINE [cytoplasm] + L-CITRULLINE [mitochondrion]. ORNITHINE_CITRULLINE_mc, no gene assigned.
- L-ORNITHINE [cytoplasm] + L-Lysine [mitochondrion] <-> L-ORNITHINE [mitochondrion] + L-Lysine [cytoplasm]. LYS_ORNITHINE_mc, no gene assigned.
- H+ [vacuole] + L-Lysine [cytoplasm] -> L-Lysine [vacuole] + H+ [cytoplasm]. LYS_PROTON_vc, no gene assigned.
- H+ [vacuole] + L-Lysine [vacuole] -> L-Lysine [cytoplasm] + H+ [cytoplasm]. LYS_PROTON_rev_vc, no gene assigned.
- L-Lysine [plastid] <-> L-Lysine [cytoplasm]. LYS_pc, no gene assigned.
- L-ORNITHINE [plastid] + L-CITRULLINE [cytoplasm] <-> L-ORNITHINE [cytoplasm] + L-CITRULLINE [plastid]. ORNITHINE_CITRULLINE_pc, no gene assigned.
- L-CITRULLINE [plastid] <-> L-CITRULLINE [cytoplasm]. L_CITRULLINE_pc, no gene assigned.
- Pi [cytoplasm] + ATP [plastid] + ADP [cytoplasm] <-> Pi [plastid] + ATP [cytoplasm] + ADP [plastid]. ATP_ADP_Pi_pc, no gene assigned.
- ATP [mitochondrion] + ADP [cytoplasm] <-> ADP [mitochondrion] + ATP [cytoplasm]. ATP_ADP_mc, no gene assigned.
- ATP [mitochondrion] + AMP [cytoplasm] <-> ATP [cytoplasm] + AMP [mitochondrion]. ATP_AMP_mc, no gene assigned.
- ATP [plastid] <-> ATP [cytoplasm]. ATP_pc, no gene assigned.
- CARBON-DIOXIDE [extracellular] <-> CARBON-DIOXIDE [cytoplasm]. CO2_ec, no gene assigned.
- CARBON-DIOXIDE [mitochondrion] <-> CARBON-DIOXIDE [cytoplasm]. CO2_mc, no gene assigned.
- CARBON-DIOXIDE [plastid] <-> CARBON-DIOXIDE [cytoplasm]. CO2_pc, no gene assigned.
- CARBON-DIOXIDE [peroxisome] <-> CARBON-DIOXIDE [cytoplasm]. CO2_xc, no gene assigned.
- phytenate [plastid] <-> phytenate [cytoplasm]. Phytenate transport, no gene assigned.
- phytenate [peroxisome] <-> phytenate [cytoplasm]. Phytenate transport, no gene assigned.
- L-Cysteine [mitochondrion] <-> L-Cysteine [cytoplasm]. CYS_mc, no gene assigned.
- L-Cysteine [cytoplasm] + H+ [vacuole] -> H+ [cytoplasm] + L-Cysteine [vacuole]. CYS_PROTON_vc, no gene assigned.
- L-Cysteine [vacuole] + H+ [vacuole] -> L-Cysteine [cytoplasm] + H+ [cytoplasm]. CYS_PROTON_rev_vc, no gene assigned.
- CAII [extracellular] -> CAII [cytoplasm]. Ca_ec, no gene assigned.
- 3 H+ [vacuole] + CAII [cytoplasm] -> 3 H+ [cytoplasm] + CAII [vacuole]. CA2_rev_vc, no gene assigned.
- DIHYDROXY-ACETONE-PHOSPHATE [plastid] + Pi [cytoplasm] <-> DIHYDROXY-ACETONE-PHOSPHATE [cytoplasm] + Pi [plastid]. DHAP_Pi_pc, no gene assigned.
- 3-Phosphoglycerate [cytoplasm] + DIHYDROXY-ACETONE-PHOSPHATE [plastid] <-> 3-Phosphoglycerate [plastid] + DIHYDROXY-ACETONE-PHOSPHATE [cytoplasm]. DHAP_3PGA_pc, no gene assigned.
- Pi [cytoplasm] + 3-Phosphoglycerate [plastid] <-> 3-Phosphoglycerate [cytoplasm] + Pi [plastid]. 3PGA_Pi_pc, no gene assigned.
- Glyceraldehyde3-phosphate [plastid] + 3-Phosphoglycerate [cytoplasm] <-> 3-Phosphoglycerate [plastid] + Glyceraldehyde3-phosphate [cytoplasm]. GAP_3PGA_pc, no gene assigned.
- Glyceraldehyde3-phosphate [plastid] + Pi [cytoplasm] <-> Pi [plastid] + Glyceraldehyde3-phosphate [cytoplasm]. GAP_Pi_pc, no gene assigned.
- 1,2-Diacyl-sn-glycerol [plastid] <-> 1,2-Diacyl-sn-glycerol [endoplasmic reticulum]. DIACYLGLYCEROL_pr, no gene assigned.
- dTMP [mitochondrion] <-> dTMP [cytoplasm]. dTMP_mc, no gene assigned.
- dUMP [mitochondrion] <-> dUMP [cytoplasm]. dUMP_mc, no gene assigned.
- dUMP [plastid] <-> dUMP [cytoplasm]. dUMP_pc, no gene assigned.
- Formate [mitochondrion] <-> Formate [cytoplasm]. FORMATE_mc, no gene assigned.
- Formate [plastid] <-> Formate [cytoplasm]. FORMATE_pc, no gene assigned.
- Fumarate [plastid] <-> Fumarate [cytoplasm]. FUM_pc, no gene assigned.
- 2 H+ [vacuole] + Fumarate [cytoplasm] <-> 2 H+ [cytoplasm] + Fumarate [vacuole]. FUM_PROTON_vc, no gene assigned.
- Fatty-Acids [plastid] <-> Fatty-Acids [cytoplasm]. Fatty_Acids_pc, no gene assigned.
- GLC-6-P [plastid] + Pi [cytoplasm] <-> GLC-6-P [cytoplasm] + Pi [plastid]. G6P_Pi_pc, no gene assigned.
- beta-D-Glucose [plastid] <-> beta-D-Glucose [cytoplasm]. GLC_pc, no gene assigned.
- H+ [vacuole] + beta-D-Glucose [cytoplasm] -> beta-D-Glucose [vacuole] + H+ [cytoplasm]. GLC_PROTON_rev_vc, no gene assigned.
- beta-D-Glucose [vacuole] -> beta-D-Glucose [cytoplasm]. GLC_vc, no gene assigned.
- beta-D-Glucose [cytoplasm] -> beta-D-Glucose [extracellular]. Glucose transport, no gene assigned.
- H+ [extracellular] + beta-D-Glucose [extracellular] -> beta-D-Glucose [cytoplasm] + H+ [cytoplasm]. GLC_ec, no gene assigned.
- CO-A [cytoplasm] + GLUTACONYL-COA [mitochondrion] <-> GLUTACONYL-COA [cytoplasm] + CO-A [mitochondrion]. GLUTACONYL_COA_mc, no gene assigned.
- GLUTACONYL-COA [peroxisome] + CO-A [cytoplasm] <-> CO-A [peroxisome] + GLUTACONYL-COA [cytoplasm]. GLUTACONYL_COA_xc, no gene assigned.
- GLYCEROL-3P [mitochondrion] <-> GLYCEROL-3P [cytoplasm]. GLYCEROL 3P pc, no gene assigned.
- GLYCEROL-3P [plastid] <-> GLYCEROL-3P [cytoplasm]. GLYCEROL_3P_pc, no gene assigned.
- Glycolate [plastid] <-> Glycolate [cytoplasm]. GLYCOLLATE_pc, no gene assigned.
- Glycerate [cytoplasm] + Glycolate [plastid] <-> Glycolate [cytoplasm] + Glycerate [plastid]. GLYCERATE_GLYCOLLATE_pc, no gene assigned.
- Glycolate [peroxisome] <-> Glycolate [cytoplasm]. Glycolate_xc, no gene assigned.
- Glycine [mitochondrion] <-> Glycine [cytoplasm]. GLY_mc, no gene assigned.
- H+ [vacuole] + Glycine [cytoplasm] -> H+ [cytoplasm] + Glycine [vacuole]. GLY_PROTON_vc, no gene assigned.
- H+ [vacuole] + Glycine [vacuole] -> Glycine [cytoplasm] + H+ [cytoplasm]. GLY_PROTON_rev_vc, no gene assigned.
- Glycine [plastid] <-> Glycine [cytoplasm]. GLY_pc, no gene assigned.
- Glycine [peroxisome] <-> Glycine [cytoplasm]. GLY_xc, no gene assigned.
- GMP [plastid] <-> GMP [cytoplasm]. GMP_pc, no gene assigned.
- Glycerate [peroxisome] <-> Glycerate [cytoplasm]. Glycerate_xc, no gene assigned.
- H2O [extracellular] <-> H2O [cytoplasm]. H2O_ec, no gene assigned.
- H2O [mitochondrion] <-> H2O [cytoplasm]. H2O_mc, no gene assigned.
- H2O [plastid] <-> H2O [cytoplasm]. H2O_pc, no gene assigned.
- H2O [peroxisome] <-> H2O [cytoplasm]. H2O_xc, no gene assigned.
- HOMO-CYS [plastid] <-> HOMO-CYS [cytoplasm]. HOMO_CYS_pc, no gene assigned.
- H2S [plastid] <-> H2S [cytoplasm]. plastidic HS diffusion, no gene assigned.
- H+ [mitochondrial intermembrane space] -> H+ [mitochondrion]. H_im, no gene assigned.
- H+ [cytoplasm] -> H+ [mitochondrion]. H_mc, no gene assigned.
- H+ [plastid] <-> H+ [cytoplasm]. H_pc, no gene assigned.
- H+ [peroxisome] <-> H+ [cytoplasm]. H_xc, no gene assigned.
- L-Isoleucine [mitochondrion] <-> L-Isoleucine [cytoplasm]. ILE_mc, no gene assigned.
- H+ [vacuole] + L-Isoleucine [cytoplasm] -> H+ [cytoplasm] + L-Isoleucine [vacuole]. ILE_PROTON_vc, no gene assigned.
- H+ [vacuole] + L-Isoleucine [vacuole] -> L-Isoleucine [cytoplasm] + H+ [cytoplasm]. ILE_PROTON_rev_vc, no gene assigned.
- L-Isoleucine [plastid] <-> L-Isoleucine [cytoplasm]. ILE_pc, no gene assigned.
- H2O + PPi -> H+ + 2 Pi in the cytoplasm. INORGPYROPHOSPHAT-RXN:Inorganic pyrophosphatase (EC 3.6.1.1), no gene assigned.
- PPi + H2O -> H+ + 2 Pi in the plastid. INORGPYROPHOSPHAT-RXN:Inorganic pyrophosphatase (EC 3.6.1.1), no gene assigned.
- H2O + PPi -> H+ + 2 Pi in the peroxisome. INORGPYROPHOSPHAT-RXN:Inorganic pyrophosphatase (EC 3.6.1.1), no gene assigned.
- ISOBUTYRYL-COA [mitochondrion] <-> ISOBUTYRYL-COA [cytoplasm]. ISOBUTYRYL-COA_mc, no gene assigned.
- ISOBUTYRYL-COA [peroxisome] <-> ISOBUTYRYL-COA [cytoplasm]. ISOBUTYRYL-COA_xc, no gene assigned.
- KI [extracellular] + H+ [extracellular] -> H+ [cytoplasm] + KI [cytoplasm]. K_ec, no gene assigned.
- KI [cytoplasm] + H+ [vacuole] -> H+ [cytoplasm] + KI [vacuole]. K_rev_vc, no gene assigned.
- L-Leucine [mitochondrion] <-> L-Leucine [cytoplasm]. LEU_mc, no gene assigned.
- H+ [vacuole] + L-Leucine [cytoplasm] -> L-Leucine [vacuole] + H+ [cytoplasm]. LEU_PROTON_vc, no gene assigned.
- H+ [vacuole] + L-Leucine [vacuole] -> H+ [cytoplasm] + L-Leucine [cytoplasm]. LEU_PROTON_rev_vc, no gene assigned.
- L-Leucine [plastid] <-> L-Leucine [cytoplasm]. LEU_pc, no gene assigned.
- METHYLENE-THF [mitochondrion] <-> METHYLENE-THF [cytoplasm]. METHYLENE_THF_mc, no gene assigned.
- METHYLENE-THF [plastid] <-> METHYLENE-THF [cytoplasm]. METHYLENE_THF_pc, no gene assigned.
- L-Methionine [plastid] <-> L-Methionine [cytoplasm]. MET_pc, no gene assigned.
- H+ [vacuole] + L-Methionine [cytoplasm] -> L-Methionine [vacuole] + H+ [cytoplasm]. MET_PROTON_vc, no gene assigned.
- H+ [vacuole] + L-Methionine [vacuole] -> H+ [cytoplasm] + L-Methionine [cytoplasm]. MET_PROTON_rev_vc, no gene assigned.
- MGII [extracellular] -> MGII [cytoplasm]. Mg_ec, no gene assigned.
- 2 H+ [vacuole] + MGII [cytoplasm] -> 2 H+ [cytoplasm] + MGII [vacuole]. MG2_rev_vc, no gene assigned.
- NH3 [extracellular] -> NH3 [cytoplasm]. NH4_ec, no gene assigned.
- NH3 [mitochondrion] <-> NH3 [cytoplasm]. NH4_mc, no gene assigned.
- NH3 [plastid] <-> NH3 [cytoplasm]. NH4_pc, no gene assigned.
- NH3 [vacuole] <-> NH3 [cytoplasm]. NH4_vc, no gene assigned.
- Nitrate [extracellular] + 2 H+ [extracellular] -> 2 H+ [cytoplasm] + Nitrate [cytoplasm]. Nitrate_ec, no gene assigned.
- H+ [vacuole] + 2 Nitrate [cytoplasm] -> 2 Nitrate [vacuole] + H+ [cytoplasm]. NITRATE_PROTON_rev_vc, no gene assigned.
- Nitrate [vacuole] -> Nitrate [cytoplasm]. NITRATE_vc, no gene assigned.
- OXYGEN-MOLECULE [extracellular] <-> OXYGEN-MOLECULE [cytoplasm]. O2_ec, no gene assigned.
- OXYGEN-MOLECULE [mitochondrion] <-> OXYGEN-MOLECULE [cytoplasm]. O2_mc, no gene assigned.
- OXYGEN-MOLECULE [plastid] <-> OXYGEN-MOLECULE [cytoplasm]. O2_pc, no gene assigned.
- OXYGEN-MOLECULE [peroxisome] <-> OXYGEN-MOLECULE [cytoplasm]. O2_xc, no gene assigned.
- Palmitate [plastid] <-> Palmitate [cytoplasm]. PALMITATE_pc, no gene assigned.
- Palmitate [peroxisome] <-> Palmitate [cytoplasm]. PALMITATE_xc, no gene assigned.
- PHOSPHO-ENOL-PYRUVATE [plastid] + Pi [cytoplasm] <-> Pi [plastid] + PHOSPHO-ENOL-PYRUVATE [cytoplasm]. PEP_Pi_pc, no gene assigned.
- L-Phenylalanine [plastid] <-> L-Phenylalanine [cytoplasm]. PHE_pc, no gene assigned.
- H+ [vacuole] + L-Phenylalanine [cytoplasm] -> L-Phenylalanine [vacuole] + H+ [cytoplasm]. PHE_PROTON_vc, no gene assigned.
- H+ [vacuole] + L-Phenylalanine [vacuole] -> L-Phenylalanine [cytoplasm] + H+ [cytoplasm]. PHE_PROTON_rev_vc, no gene assigned.
- PHOSPHORYL-CHOLINE [mitochondrion] <-> PHOSPHORYL-CHOLINE [cytoplasm]. PHOSPHORYL-CHOLINE_mc, no gene assigned.
- PHOSPHORYL-ETHANOLAMINE [mitochondrion] <-> PHOSPHORYL-ETHANOLAMINE [cytoplasm]. PHOSPHORYL-ETHANOLAMINE_mc, no gene assigned.
- PROPIONYL-COA [mitochondrion] <-> PROPIONYL-COA [cytoplasm]. PROPIONYL-COA_mc, no gene assigned.
- PROPIONYL-COA [peroxisome] <-> PROPIONYL-COA [cytoplasm]. PROPIONYL-COA_xc, no gene assigned.
- PPi [cytoplasm] + H2O [cytoplasm] -> H+ [vacuole] + 2 Pi [cytoplasm]. PROTON_PPi_rev_vc, no gene assigned.
- H+ [mitochondrion] + Pyruvate [mitochondrion] <-> H+ [cytoplasm] + Pyruvate [cytoplasm]. PYRUVATE_PROTON_mc, no gene assigned.
- Pyruvate [plastid] <-> Pyruvate [cytoplasm]. PYRUVATE_pc, no gene assigned.
- Photon [extracellular] -> Photon [plastid]. Photon_ep, no gene assigned.
- Pi [mitochondrion] + H+ [mitochondrion] <-> H+ [cytoplasm] + Pi [cytoplasm]. Pi_PROTON_mc, no gene assigned.
- 3 H+ [extracellular] + Pi [extracellular] -> 3 H+ [cytoplasm] + Pi [cytoplasm]. Pi_ec, no gene assigned.
- Pi [peroxisome] <-> Pi [cytoplasm]. Pi_xc, no gene assigned.
- H+ [cytoplasm] + UBIQUINONE [mitochondrion innermembrane interacting with inter membrane space] + NADPH [cytoplasm] -> UBIQUINOL [mitochondrion innermembrane interacting with inter membrane space] + NADP [cytoplasm]. RXN0-5330:NADH dehydrogenase (ubiquinone) (EC 1.6.5.-), no gene assigned.
- H+ [mitochondrion] + NADPH [mitochondrion] + UBIQUINONE [mitochondrion innermembrane interacting with inter membrane space] -> UBIQUINOL [mitochondrion innermembrane interacting with inter membrane space] + NADP [mitochondrion]. RXN0-5330:NADH dehydrogenase (ubiquinone) (EC 1.6.5.-), no gene assigned.
- H+ [mitochondrion] + NADPH [mitochondrion] + UBIQUINONE [mitochondrion innermembrane interacting with cristal space] -> UBIQUINOL [mitochondrion innermembrane interacting with cristal space] + NADP [mitochondrion]. RXN0-5330:NADH dehydrogenase (ubiquinone) (EC 1.6.5.-), no gene assigned.
- H+ [mitochondrion] + UBIQUINONE [mitochondrion innermembrane interacting with inter membrane space] + NADH [mitochondrion] -> UBIQUINOL [mitochondrion innermembrane interacting with inter membrane space] + NAD [mitochondrion]. RXN0-5330:NADH dehydrogenase (ubiquinone) (EC 1.6.5.-), no gene assigned.
- H+ [mitochondrion] + UBIQUINONE [mitochondrion innermembrane interacting with cristal space] + NADH [mitochondrion] -> UBIQUINOL [mitochondrion innermembrane interacting with cristal space] + NAD [mitochondrion]. RXN0-5330:NADH dehydrogenase (ubiquinone) (EC 1.6.5.-), no gene assigned.
- GDP-D-GLUCOSE + Pi -> H+ + GLC-1-P + GDP in the cytoplasm. RXN-12486, no gene assigned.
- MALTOSE [plastid] -> MALTOSE [cytoplasm]. RXN_14351_pc, no gene assigned.
- MALTOSE [cytoplasm] -> Maltose [extracellular]. Maltose transport, no gene assigned.
- Glyoxalate + L-Serine -> OH-PYR + Glycine in the peroxisome. SERINE-GLYOXYLATE-AMINOTRANSFERASE-RXN:Serine--glyoxylate aminotransferase (EC 2.6.1.45), no gene assigned.
- L-Serine [mitochondrion] <-> L-Serine [cytoplasm]. SER_mc, no gene assigned.
- H+ [vacuole] + L-Serine [cytoplasm] -> L-Serine [vacuole] + H+ [cytoplasm]. SER_PROTON_vc, no gene assigned.
- H+ [vacuole] + L-Serine [vacuole] -> L-Serine [cytoplasm] + H+ [cytoplasm]. SER_PROTON_rev_vc, no gene assigned.
- L-Serine [plastid] <-> L-Serine [cytoplasm]. SER_pc, no gene assigned.
- L-Serine [peroxisome] <-> L-Serine [cytoplasm]. SER_xc, no gene assigned.
- Sulfate [extracellular] + 3 H+ [extracellular] -> 3 H+ [cytoplasm] + Sulfate [cytoplasm]. SO4_ec, no gene assigned.
- Sulfate [plastid] <-> Sulfate [cytoplasm]. SO4_pc, no gene assigned.
- Tetrahydrofolate [mitochondrion] <-> Tetrahydrofolate [cytoplasm]. THF_mc, no gene assigned.
- Tetrahydrofolate [plastid] <-> Tetrahydrofolate [cytoplasm]. THF_pc, no gene assigned.
- L-Threonine [plastid] <-> L-Threonine [cytoplasm]. THR_pc, no gene assigned.
- H+ [vacuole] + L-Threonine [cytoplasm] -> L-Threonine [vacuole] + H+ [cytoplasm]. THR_PROTON_vc, no gene assigned.
- L-Threonine [vacuole] + H+ [vacuole] -> H+ [cytoplasm] + L-Threonine [cytoplasm]. THR_PROTON_rev_vc, no gene assigned.
- L-Tryptophan [plastid] <-> L-Tryptophan [cytoplasm]. TRP_pc, no gene assigned.
- H+ [vacuole] + L-Tryptophan [cytoplasm] -> H+ [cytoplasm] + L-Tryptophan [vacuole]. TRP_PROTON_vc, no gene assigned.
- H+ [vacuole] + L-Tryptophan [vacuole] -> L-Tryptophan [cytoplasm] + H+ [cytoplasm]. TRP_PROTON_rev_vc, no gene assigned.
- L-Tyrosine [plastid] <-> L-Tyrosine [cytoplasm]. TYR_pc, no gene assigned.
- H+ [vacuole] + L-Tyrosine [cytoplasm] -> L-Tyrosine [vacuole] + H+ [cytoplasm]. TYR_PROTON_vc, no gene assigned.
- H+ [vacuole] + L-Tyrosine [vacuole] -> H+ [cytoplasm] + L-Tyrosine [cytoplasm]. TYR_PROTON_rev_vc, no gene assigned.
- Urea [mitochondrion] <-> Urea [cytoplasm]. UREA_mc, no gene assigned.
- L-Valine [mitochondrion] <-> L-Valine [cytoplasm]. VAL_mc, no gene assigned.
- H+ [vacuole] + L-Valine [cytoplasm] -> L-Valine [vacuole] + H+ [cytoplasm]. VAL_PROTON_vc, no gene assigned.
- H+ [vacuole] + L-Valine [vacuole] -> H+ [cytoplasm] + L-Valine [cytoplasm]. VAL_PROTON_rev_vc, no gene assigned.
- L-Valine [plastid] <-> L-Valine [cytoplasm]. VAL_pc, no gene assigned.
- H2O [vacuole] <-> H2O [cytoplasm]. WATER_vc, no gene assigned.
- XYLULOSE-5-PHOSPHATE [plastid] + Pi [cytoplasm] <-> XYLULOSE-5-PHOSPHATE [cytoplasm] + Pi [plastid]. X5P_Pi_pc, no gene assigned.
- Protein tranlocation cost + Protein polymerisation cost + H2O + Protein processing cost + Charged ALA tRNAs -> 2 H+ + ALA_tRNAs + pALA in the cytoplasm. pALA_biomass, no gene assigned.
- Charged ARG tRNAs + Protein polymerisation cost + Protein tranlocation cost + H2O + Protein processing cost -> ARG_tRNAs + 2 H+ + pARG in the cytoplasm. pARG_biomass, no gene assigned.
- Protein tranlocation cost + Protein polymerisation cost + Protein processing cost + H2O + Charged ASN tRNAs -> 2 H+ + ASN_tRNAs + pASN in the cytoplasm. pASN_biomass, no gene assigned.
- Charged ASP tRNAs + Protein tranlocation cost + Protein polymerisation cost + H2O + Protein processing cost -> 2 H+ + pASP + ASP_tRNAs in the cytoplasm. pASP_biomass, no gene assigned.
- Charged CYS tRNAs + Protein tranlocation cost + H2O + Protein polymerisation cost + Protein processing cost -> 2 H+ + Charged CYS tRNAs + pCYS in the cytoplasm. pCYS_biomass, no gene assigned.
- Protein tranlocation cost + Protein polymerisation cost + H2O + Protein processing cost + Charged GLN tRNAs -> 2 H+ + pGLN + GLN_tRNAs in the cytoplasm. pGLN_biomass, no gene assigned.
- Charged GLT tRNAs + Protein tranlocation cost + Protein polymerisation cost + H2O + Protein processing cost -> 2 H+ + pGLU + GLT_tRNAs in the cytoplasm. pGLU_biomass, no gene assigned.
- Charged GLY tRNAs + Protein polymerisation cost + Protein tranlocation cost + H2O + Protein processing cost -> 2 H+ + GLY_tRNAs + pGLY in the cytoplasm. pGLY_biomass, no gene assigned.
- H2O + Protein tranlocation cost + Protein polymerisation cost + Protein processing cost + Charged HIS tRNAs -> 2 H+ + HIS_tRNAs + pHIS in the cytoplasm. pHIS_biomass, no gene assigned.
- Charged ILE tRNAs + H2O + Protein tranlocation cost + Protein processing cost + Protein polymerisation cost -> 2 H+ + pILE + ILE_tRNAs in the cytoplasm. pILE_biomass, no gene assigned.
- Charged LEU tRNAs + Protein polymerisation cost + Protein tranlocation cost + H2O + Protein processing cost -> 2 H+ + LEU_tRNAs + pLEU in the cytoplasm. pLEU_biomass, no gene assigned.
- Charged LYS tRNAs + Protein tranlocation cost + H2O + Protein processing cost + Protein polymerisation cost -> 2 H+ + LYS_tRNAs + pLYS in the cytoplasm. pLYS_biomass, no gene assigned.
- Protein tranlocation cost + Charged MET tRNAs + Protein polymerisation cost + H2O + Protein processing cost -> 2 H+ + pMET + MET_tRNAs in the cytoplasm. pMET_biomass, no gene assigned.
- Charged PHE tRNAs + Protein tranlocation cost + H2O + Protein polymerisation cost + Protein processing cost -> 2 H+ + pPHE + PHE_tRNAs in the cytoplasm. pPHE_biomass, no gene assigned.
- Charged PRO tRNAs + Protein tranlocation cost + Protein polymerisation cost + Protein processing cost + H2O -> 2 H+ + pPRO + Charged PRO tRNAs in the cytoplasm. pPRO_biomass, no gene assigned.
- Protein tranlocation cost + Protein processing cost + H2O + Protein polymerisation cost + Charged SER tRNAs -> 2 H+ + pSER + SER_tRNAs in the cytoplasm. pSER_biomass, no gene assigned.
- Protein tranlocation cost + H2O + Protein processing cost + Charged THR tRNAs + Protein polymerisation cost -> 2 H+ + THR_tRNAs + pTHR in the cytoplasm. pTHR_biomass, no gene assigned.
- Charged TRP tRNAs + Protein tranlocation cost + H2O + Protein processing cost + Protein polymerisation cost -> 2 H+ + Charged TRP tRNAs + pTRP in the cytoplasm. pTRP_biomass, no gene assigned.
- Charged TYR tRNAs + Protein polymerisation cost + Protein tranlocation cost + H2O + Protein processing cost -> 2 H+ + TYR_tRNAs + pTYR in the cytoplasm. pTYR_biomass, no gene assigned.
- H2O + Protein polymerisation cost + Protein tranlocation cost + Charged VAL tRNAs + Protein processing cost -> 2 H+ + pVAL + VAL_tRNAs in the cytoplasm. pVAL_biomass, no gene assigned.
- CAFFEOYL-COA + S-ADENOSYLMETHIONINE -> FERULOYL-COA + ADENOSYL-HOMO-CYS + H+ in the cytoplasm. 2.1.1.104-caffeoyl-CoA O-methyltransferase, no gene assigned.
- DELTA3-ISOPENTENYL-PP [cytoplasm] <-> DELTA3-ISOPENTENYL-PP [plastid]. isopentenyl pyrophosphate transporter, no gene assigned.
- L-1-PHOSPHATIDYL-ETHANOLAMINE [endoplasmic reticulum] -> L-1-PHOSPHATIDYL-ETHANOLAMINE [cytoplasm]. L_1_PHOSPHATIDYL_ETHANOLAMINE_rc, no gene assigned.
- L-1-PHOSPHATIDYL-ETHANOLAMINE [cytoplasm] -> L-1-PHOSPHATIDYL-ETHANOLAMINE [mitochondrion]. L_1_PHOSPHATIDYL_ETHANOLAMINE_mc, no gene assigned.
- L-galactono-1,4-lactone [cytoplasm] -> L-galactono-1,4-lactone [mitochondrion]. L-galactono-1,4-lactone transporter, no gene assigned.
- L-Ascorbate [mitochondrion] -> L-Ascorbate [cytoplasm]. ASCORBATE transporter, no gene assigned.
- L-Ascorbate [cytoplasm] -> L-Ascorbate [plastid]. ASCORBATE transporter, no gene assigned.
- Gamma-glutamylcysteine [plastid] -> Gamma-glutamylcysteine [cytoplasm]. Gamma-glutamylcysteine transporter, no gene assigned.
- GSH [cytoplasm] -> GSH [mitochondrion]. Glutathione transporter, no gene assigned.
- 2 Hydroxyl Radical + CTP -> 5-hydroxycytidine triphosphate + H2O in the plastid. ctp:oh_rad, no gene assigned.
- 2 Hydroxyl Radical + GTP -> 7,8-dihydro-8-oxoguanosine 5-triphosphate + H2O in the mitochondrion. gtp:oh_rad, no gene assigned.
- 2 Hydroxyl Radical + GTP -> 7,8-dihydro-8-oxoguanosine 5-triphosphate + H2O in the plastid. gtp:oh_rad, no gene assigned.
- GMP + Hydroxyl Radical <-> Guanosine 5-monophosphate OH-adduct in the plastid. gmp:oh_rad, no gene assigned.
- Carbonate anion radical + SUPER-OXIDE + H+ -> OXYGEN-MOLECULE + H2CO3 in the cytoplasm. co3_r:o2s, no gene assigned.
- Carbonate anion radical + Nitric Oxide + Hydroxide Ion -> H2CO3 + Nitrite in the cytoplasm. co3_r:no, no gene assigned.
- H+ [cytoplasm] + Nitrite [cytoplasm] -> Nitrite [plastid] + H+ [plastid]. NITRITE_pc, no gene assigned.
- H+ [vacuole] + L-Asparagine [vacuole] -> H+ [cytoplasm] + L-Asparagine [cytoplasm]. ASN_PROTON_rev_vc, no gene assigned.
- H+ [vacuole] + L-Asparagine [cytoplasm] -> L-Asparagine [vacuole] + H+ [cytoplasm]. ASN_PROTON_vc, no gene assigned.
- H+ [vacuole] + FRU [cytoplasm] -> FRU [vacuole] + H+ [cytoplasm]. FRU_PROTON_rev_vc, no gene assigned.
- FRU [vacuole] -> FRU [cytoplasm]. FRU_vc, no gene assigned.
- FRU [cytoplasm] -> Fructose [extracellular]. Fructose transport, no gene assigned.
- H+ [vacuole] + L-ALPHA-ALANINE [vacuole] -> H+ [cytoplasm] + L-ALPHA-ALANINE [cytoplasm]. L_ALPHA_ALANINE_PROTON_rev_vc, no gene assigned.
- H+ [vacuole] + L-ALPHA-ALANINE [cytoplasm] -> H+ [cytoplasm] + L-ALPHA-ALANINE [vacuole]. L_ALPHA_ALANINE_PROTON_vc, no gene assigned.
- H+ [vacuole] + Sucrose [vacuole] -> H+ [cytoplasm] + Sucrose [cytoplasm]. SUCROSE_PROTON_rev_vc, no gene assigned.
- H+ [vacuole] + Sucrose [cytoplasm] -> H+ [cytoplasm] + Sucrose [vacuole]. SUCROSE_PROTON_vc, no gene assigned.
- Sucrose [cytoplasm] -> Sucrose [extracellular]. Sucrose transport, no gene assigned.
- H+ [extracellular] + Sucrose [extracellular] -> Sucrose [cytoplasm] + H+ [cytoplasm]. Sucrose_ec, no gene assigned.
- Sucrose + H2O -> beta-D-Glucose + Fructose in the extracellular. Extracellular invertase, no gene assigned.